One subsystem of Path2Models BMID000000141512, a genome-scale metabolic model of Sphingopyxis alaskensis (strain DSM 13593 / LMG 18877 / RB2256): 24 reactions and 23 genes.
The model assigns no subsystems; reactions are grouped by the KEGG pathway of their KEGG reaction, so a group may be only a fragment of its pathway. Arrows are two-way because the pipeline did not curate directions.

1. R03898, EC 4.2.1.35
   H2O + citraconate(2-) ⇌ D-erythro-3-methylmalate(2-)  (intracellular)
   Genes: Sala_2129 or Sala_2131

2. (2R,3S)-3-methylmalate:NAD+ oxidoreductase, EC 1.1.1.85, 1.1.1.n5
   NADH(2-) + CO(2) + 2-oxobutanoate ⇌ D-erythro-3-methylmalate(2-) + NAD(+)  (intracellular)
   Genes: Sala_1085

3. L-leucine:NAD+ oxidoreductase (deaminating), EC 1.4.1.9
   H(+) + NADH(2-) + NH4(+) + 4-methyl-2-oxopentanoate ⇌ L-leucine zwitterion + H2O + NAD(+)  (intracellular)
   Genes: Sala_1521 or Sala_1973 or Sala_0047

4. L-Leucine:2-oxoglutarate aminotransferase, EC 2.6.1.42, 2.6.1.6, 2.6.1.67
   4-methyl-2-oxopentanoate + L-glutamate ⇌ L-leucine zwitterion + 2-oxoglutarate  (intracellular)
   Genes: Sala_0047 or Sala_1521 or Sala_1973 or MetaCyc_GHHY_47_MONOMER

5. L-Valine:2-oxoglutarate aminotransferase, EC 2.6.1.42, 2.6.1.6
   3-methyl-2-oxobutanoate + L-glutamate ⇌ L-valine zwitterion + 2-oxoglutarate  (intracellular)
   Genes: Sala_0047 or Sala_1521 or Sala_1973 or MetaCyc_GHHY_47_MONOMER

6. L-Isoleucine:2-oxoglutarate aminotransferase, EC 2.6.1.42, 2.6.1.67
   2-oxoglutarate + L-isoleucine zwitterion ⇌ (S)-3-methyl-2-oxovalerate + L-glutamate  (intracellular)
   Genes: Sala_0047 or Sala_1521 or Sala_1973 or MetaCyc_GHHY_47_MONOMER

7. (R)-2,3-Dihydroxy-3-methylpentanoate hydro-lyase, EC 4.2.1.9
   H2O + (S)-3-methyl-2-oxovalerate ⇌ (2R,3R)-2,3-dihydroxy-3-methylpentanoate  (intracellular)
   Genes: Sala_1189 or MetaCyc_GHHY_1196_MONOMER

8. (R)-2,3-Dihydroxy-3-methylpentanoate:NADP+ oxidoreductase (isomerizing), EC 1.1.1.86
   H(+) + (R)-3-hydroxy-3-methyl-2-oxopentanoate + NADPH ⇌ (2R,3R)-2,3-dihydroxy-3-methylpentanoate + NADP(+)  (intracellular)
   Genes: Sala_1472

9. (R)-2,3-Dihydroxy-3-methylbutanoate:NADP+ oxidoreductase (isomerizing), EC 1.1.1.86
   H(+) + 3-hydroxy-3-methyl-2-oxobutanoate + NADPH ⇌ NADP(+) + 2,3-dihydroxy-3-methylbutanoate  (intracellular)
   Genes: Sala_1472

10. 2,3-Dihydroxy-3-methylbutanoate hydro-lyase, EC 4.2.1.9
   2,3-dihydroxy-3-methylbutanoate ⇌ H2O + 3-methyl-2-oxobutanoate  (intracellular)
   Genes: Sala_1189 or MetaCyc_GHHY_1196_MONOMER

11. acetyl-CoA:3-methyl-2-oxobutanoate C-acetyltransferase (thioester-hydrolysing, carboxymethyl-forming), EC 2.3.3.13, 4.1.3.12
   H2O + acetyl-CoA(4-) + 3-methyl-2-oxobutanoate ⇌ H(+) + CoA + (2S)-2-isopropylmalate(2-)  (intracellular)
   Genes: Sala_0974 or MetaCyc_GHHY_979_MONOMER

12. 2-Isopropylmalate hydro-lyase, EC 4.2.1.33
   (2S)-2-isopropylmalate(2-) ⇌ 2-isopropylmaleate(2-) + H2O  (intracellular)
   Genes: Sala_2129 or Sala_2131 or MetaCyc_GHHY_2162_MONOMER or MetaCyc_GHHY_2160_MONOMER

13. 3-Isopropylmalate hydro-lyase, EC 4.2.1.33
   (2R,3S)-3-isopropylmalate(2-) ⇌ 2-isopropylmaleate(2-) + H2O  (intracellular)
   Genes: Sala_2129 or Sala_2131 or MetaCyc_GHHY_2160_MONOMER

14. L-Valine:NAD+ oxidoreductase(deaminating), EC 1.4.1.23, 1.4.1.9
   H(+) + NADH(2-) + NH4(+) + 3-methyl-2-oxobutanoate ⇌ L-valine zwitterion + H2O + NAD(+)  (intracellular)
   Genes: Sala_1521 or Sala_1973 or Sala_0047

15. 3-Isopropylmalate:NAD+ oxidoreductase, EC 1.1.1.85
   H(+) + NADH(2-) + (2S)-2-isopropyl-3-oxosuccinate(2-) ⇌ NAD(+) + (2R,3S)-3-isopropylmalate(2-)  (intracellular)
   Genes: Sala_1085 or MetaCyc_GHHY_1091_MONOMER

16. L-Isoleucine:NAD+ oxidoreductase(deaminating), EC 1.4.1.9
   H2O + L-isoleucine zwitterion + NAD(+) ⇌ H(+) + NADH(2-) + NH4(+) + (S)-3-methyl-2-oxovalerate  (intracellular)
   Genes: Sala_1521 or Sala_1973 or Sala_0047

17. L-threonine ammonia-lyase (2-oxobutanoate-forming), EC 4.3.1.19
   NH4(+) + 2-oxobutanoate ⇌ L-threonine zwitterion  (intracellular)
   Genes: Sala_1842 or MetaCyc_GHHY_1868_MONOMER

18. L-Valine:pyruvate aminotransferase, EC 2.6.1.66
   3-methyl-2-oxobutanoate + L-alanine zwitterion ⇌ L-valine zwitterion + pyruvate  (intracellular)
   Genes: Sala_0047 or Sala_1521 or Sala_1973

19. pyruvate:2-oxobutanoate acetaldehydetransferase (decarboxylating), EC 2.2.1.6, 4.1.3.18
   H(+) + 2-oxobutanoate + pyruvate ⇌ (S)-2-hydroxy-2-ethyl-3-oxobutanoate + CO(2)  (intracellular)
   Genes: Sala_0639 or Sala_1470 or Sala_1471 or MetaCyc_GHHY_640_MONOMER or MetaCyc_GHHY_1484_MONOMER or MetaCyc_GHHY_1485_MONOMER

20. (S)-2-Aceto-2-hydroxybutanoate:NADP+ oxidoreductase (isomerizing), EC 1.1.1.86, 5.4.99.3
   (S)-2-hydroxy-2-ethyl-3-oxobutanoate ⇌ (R)-3-hydroxy-3-methyl-2-oxopentanoate  (intracellular)
   Genes: Sala_1472

21. pyruvate:pyruvate acetaldehydetransferase (decarboxylating), EC 2.2.1.6, 4.1.3.18
   H(+) + 2 pyruvate ⇌ CO(2) + 2-acetyllactate  (intracellular)
   Genes: Sala_0639 or Sala_1470 or Sala_1471 or MetaCyc_GHHY_640_MONOMER or MetaCyc_GHHY_1484_MONOMER or MetaCyc_GHHY_1485_MONOMER

22. 2-Acetolactate methylmutase, EC 1.1.1.86, 5.4.99.3
   3-hydroxy-3-methyl-2-oxobutanoate ⇌ 2-acetyllactate  (intracellular)
   Genes: Sala_1472

23. R01652, EC 1.1.1.85
   H(+) + (2S)-2-isopropyl-3-oxosuccinate(2-) ⇌ CO(2) + 4-methyl-2-oxopentanoate  (intracellular)
   Genes: Sala_1085

24. (R)-2-Methylmalate hydro-lyase, EC 4.2.1.35
   H2O + citraconate(2-) ⇌ D-citramalate(2-)  (intracellular)
   Genes: Sala_2129 or Sala_2131

Genes: Sala_1842, MetaCyc_GHHY_1868_MONOMER, Sala_1521, Sala_1973, Sala_0047, MetaCyc_GHHY_47_MONOMER, Sala_2129, Sala_2131, Sala_1085, Sala_1472, MetaCyc_GHHY_2162_MONOMER, MetaCyc_GHHY_2160_MONOMER, MetaCyc_GHHY_1091_MONOMER, Sala_0974, MetaCyc_GHHY_979_MONOMER, Sala_1189, MetaCyc_GHHY_1196_MONOMER, Sala_0639, Sala_1470, Sala_1471, MetaCyc_GHHY_640_MONOMER, MetaCyc_GHHY_1484_MONOMER, MetaCyc_GHHY_1485_MONOMER

Subsystem: Valine, leucine and isoleucine biosynthesis